One subsystem of reduced_model_S15 (LewisLabUCSD/iCHO3K), a genome-scale metabolic model of an organism or community that the file does not name: 29 reactions and 39 genes.

1. isoleucine transaminase, EC 2.6.1.42
   2-oxoglutarate + l-isoleucine <=> l-glutamate(1-) + (s)-3-methyl-2-oxopentanoate  (cytosol)
   Genes: Bcat1

2. leucine transaminase, EC 2.6.1.42, 2.6.1.6, 2.6.1.67
   2-oxoglutarate + l-leucine <=> l-glutamate(1-) + 4-methyl-2-oxopentanoate  (cytosol)
   Genes: Bcat1

3. valine transaminase, EC 2.6.1.42, 2.6.1.6
   2-oxoglutarate + l-valine <=> l-glutamate(1-) + 3-methyl-2-oxobutanoate  (cytosol)
   Genes: Bcat1

4. 2-oxoisovalerate dehydrogenase (acylating; 4-methyl-2-oxopentaoate), mitochondrial, EC 1.2.1, 1.2.1.25
   CoA + NAD+ + 4-methyl-2-oxopentanoate => NADH + co2 + isovaleryl-coa  (mitochondrion)
   Genes: (LOC100759869 and Bckdhb and Bckdha and Dld) or (Bckdha and Bckdhb and LOC100759869 and LOC100774281)

5. acyl-CoA dehydrogenase (isovaleryl-CoA), mitochondrial, EC 1.3.8.4, 1.3.8.7, 1.3.99.10
   FAD + isovaleryl-coa => FADH2 + 3-methylbut-2-enoyl-coa  (mitochondrion)
   Genes: Ivd

6. methylcrotonoyl-CoA carboxylase, mitochondrial, EC 6.4.1.4
   atp c10h12n5o13p3 + bicarbonate + 3-methylbut-2-enoyl-coa => H+ + adp c10h12n5o10p2 + phosphate + 3-methylglutaconyl-coa  (mitochondrion)
   Genes: Mccc1 and Mccc2

7. methylglutaconyl-CoA hydratase (reversible), mitochondrial, EC 4.2.1.18
   h2o + 3-methylglutaconyl-coa <=> hydroxymethylglutaryl coa c27h39n7o20p3s  (mitochondrion)
   Genes: Auh

8. 3-Methylbutanoyl Coenzyme A: (Acceptor) 2, 3-Oxidoreductase Valine, Leucine And Isoleucine Degradation
   ubiquinone-10 + isovaleryl-coa <=> ubiquinol-10 + 3-methylbut-2-enoyl-coa  (mitochondrion)
   Genes: Acadm or Ivd

9. 2-oxoisovalerate dehydrogenase (acylating; 3-methyl-2-oxobutanoate), mitochondrial, EC 1.2.1.25
   CoA + NAD+ + 3-methyl-2-oxobutanoate => NADH + co2 + isobutyryl-coa  (mitochondrion)
   Genes: (LOC100759869 and Bckdhb and Bckdha and Dld) or (Bckdha and Bckdhb and LOC100759869 and LOC100774281)

10. 2-Methylpropanoyl Coenzyme A:Oxygen 2, 3-Oxidoreductase Valine, Leucine And Isoleucine Degradation
   ubiquinone-10 + isobutyryl-coa => ubiquinol-10 + 2-methylprop-2-enoyl-coa  (mitochondrion)
   Genes: Acads

11. 3-hydroxyacyl-CoA dehydratase (3-hydroxyisobutyryl-CoA) (mitochondria), EC 4.2.1.17
   h2o + 2-methylprop-2-enoyl-coa <=> (s)-3-hydroxyisobutyryl-coa  (mitochondrion)
   Genes: Echs1 or (Hadha and Hadhb) or Ehhadh

12. 3-hydroxyisobutyryl-CoA hydrolase, mitochondrial, EC 3.1.2.4
   h2o + (s)-3-hydroxyisobutyryl-coa => CoA + H+ + 3-hydroxy-2-methylpropanoate  (mitochondrion)
   Genes: Hibch

13. 3-hydroxyisobutyrate dehydrogenase, mitochondrial, EC 1.1.1.31
   NAD+ + 3-hydroxy-2-methylpropanoate <=> H+ + NADH + 2-methyl-3-oxopropanoate  (mitochondrion)
   Genes: Hibadh

14. malonate-semialdehyde dehydrogenase (acetylating), mitochondrial, EC 1.2.1.18
   CoA + NAD+ + 2-methyl-3-oxopropanoate => H+ + NADH + (r)-methylmalonyl-coa(5-)  (mitochondrion)
   Genes: Aldh6a1

15. methylmalonyl-CoA epimerase/racemase, EC 5.1.99.1
   (r)-methylmalonyl-coa(5-) <=> (s)-methylmalonyl-coa(5-)  (mitochondrion)
   Genes: Mcee

16. Methylmalonyl-CoA decarboxylase, mitochondrial, EC 4.1.1.41, 4.1.1.9
   H+ + (s)-methylmalonyl-coa(5-) => co2 + propanoyl-coa  (mitochondrion)
   Genes: Mlycd

17. acetyl-CoA C-acetyltransferase, mitochondrial, EC 2.3.1.16, 2.3.1.9
   CoA + 2-methyl-3-acetoacetyl-coa <=> acetyl-coa + propanoyl-coa  (mitochondrion)
   Genes: Acat1

18. Propionyl-CoA carboxylase, mitochondrial, EC 6.4.1.3
   atp c10h12n5o13p3 + bicarbonate + propanoyl-coa => H+ + adp c10h12n5o10p2 + phosphate + (s)-methylmalonyl-coa(5-)  (mitochondrion)
   Genes: Pccb and Pcca

19. (S)-Methylmalonyl-CoA hydrolase, EC 3.1.2.17
   h2o + (s)-methylmalonyl-coa(5-) => CoA + H+ + methylmalonate  (mitochondrion)
   Genes: Acsf3 or Acsf2

20. (S)-Methylmalonate semialdehyde:NAD+ oxidoreductase, mitochondrial, EC 1.2.1.3
   h2o + NAD+ + 2-methyl-3-oxopropanoate <=> 2 H+ + NADH + methylmalonate  (mitochondrion)
   Genes: Aldh7a1 or Aldh2 or LOC100757658 or Aldh9a1 or Aldh1b1

21. methylmalonyl-CoA mutase, EC 5.4.99.2
   (r)-methylmalonyl-coa(5-) <=> succinyl-coa  (mitochondrion)
   Genes: Mmut

22. 3-oxoacid CoA-transferase, EC 2.8.3.5
   succinyl-coa + acetoacetate <=> succinate + acetoacetyl-coa  (mitochondrion)
   Genes: Oxct1 or LOC100771204 or LOC100772647 or LOC113833845

23. (S)-3-Hydroxyisobutyryl Coenzyme A Hydro-Lyase Valine, Leucine And Isoleucine Degradation
   h2o + 2-methylprop-2-enoyl-coa => 3-hydroxyisobutyryl coenzyme a  (mitochondrion)
   Genes: Hadha and Ehhadh and Echs1

24. RE3326
   dihydrolipoamide c8h17nos2 + isobutyryl-coa <=> CoA + s-(2-methylpropanoyl)-dihydrolipoamide  (mitochondrion)
   Genes: Bckdhb

25. Dihydrolipoyllysine-residue (2-methylpropanoyl)transferase, Isovaleryl-CoA forming, EC 2.3.1.168
   CoA + s-(2-methylpropanoyl)-dihydrolipoamide => dihydrolipoamide c8h17nos2 + isobutyryl-coa  (mitochondrion)
   Genes: LOC100759869

26. 2-oxoisovalerate dehydrogenase (acylating; 3-methyl-2-oxopentanoate), mitochondrial, EC 1.2.1, 1.2.1.25
   CoA + NAD+ + (s)-3-methyl-2-oxopentanoate => NADH + co2 + 2-methylbutanoyl-coa  (mitochondrion)
   Genes: (LOC100759869 and Bckdhb and Bckdha and Dld) or (Bckdha and Bckdhb and LOC100759869 and LOC100774281)

27. acyl-CoA dehydrogenase (2-methylbutanoyl-CoA), mitochondrial, EC 1.3.99.3
   FAD + 2-methylbutanoyl-coa => FADH2 + trans-2-methylbut-2-enoyl-coa  (mitochondrion)
   Genes: Acadsb

28. 2-Methylprop-2-enoyl-CoA (2-Methylbut-2-enoyl-CoA), mitochondrial, EC 4.2.1.17
   h2o + trans-2-methylbut-2-enoyl-coa <=> (s)-3-hydroxy-2-methylbutyryl-coa  (mitochondrion)
   Genes: Echs1 or (Hadha and Hadhb) or Ehhadh

29. 3-hydroxyacyl-CoA dehydrogenase (2-Methylacetoacetyl-CoA), mitochondrial, EC 1.1.1.178, 1.1.1.35
   NAD+ + (s)-3-hydroxy-2-methylbutyryl-coa <=> H+ + NADH + 2-methyl-3-acetoacetyl-coa  (mitochondrion)
   Genes: Hsd17b10 or Ehhadh or Hadh

Genes: LOC100759869, Hibch, Acat1, Acadsb, Ivd, Echs1, Hadha, Hadhb, Ehhadh, Hsd17b10, Hadh, Hibadh, Bcat1, Mccc1, Mccc2, Auh, Mlycd, Mcee, Mmut, Aldh6a1, Oxct1, LOC100771204, LOC100772647, LOC113833845, Bckdhb, Bckdha, Dld, LOC100774281, Pccb, Pcca, Acads, Acsf3, Acsf2, Aldh7a1, Aldh2, LOC100757658, Aldh9a1, Aldh1b1, Acadm

Subsystem: VALINE, LEUCINE, AND ISOLEUCINE METABOLISM